Metabolic pathways - Nematostella vectensis (starlet sea anemone) (part 8 of 10)
KEGG pathway nve01100
Organism: Nematostella vectensis (starlet sea anemone) (Eukaryotes > Animals > other Eumetazoa > Cnidarians)
Genes are placed on KEGG's reference pathway by orthology. The organism may not use every step.

[Further reactions]
  NAD+ <=> Nicotinamide. NAD+ + H2O <=> Nicotinamide + ADP-ribose (R00102, EC 3.2.2.6). Catalysed by ADP-ribosyl cyclase 1: 5505197; ADP-ribosyl cyclase 2: 116618638, 5503859.
  NAD+ <=> NADP+. ATP + NAD+ <=> ADP + NADP+ (R00104, EC 2.7.1.23). Catalysed by NAD+ kinase: 5499535, 5517049.
  NAD+ <=> Nicotinamide. NAD+ + Histone N6-acetyl-L-lysine + H2O <=> Nicotinamide + Histone-L-lysine + O-Acetyl-ADP-ribose + H+ (R10633, EC 2.3.1.286). Catalysed by NAD-dependent protein deacetylase sirtuin 1: 5502613; NAD-dependent protein deacetylase sirtuin 2: 5518876, 5520709; NAD-dependent protein deacetylase sirtuin 3: 5519780; NAD-dependent protein deacetylase/lipoamidase sirtuin 4: 5507285; NAD-dependent protein deacetylase sirtuin 5: 5519523; NAD-dependent protein deacetylase sirtuin 6: 5503598; NAD-dependent protein deacetylase sirtuin 7: 5500391, 5506400.
  NAD+ <=> Nicotinamide. NAD+ + Protein N6-acetyl-L-lysine + H2O <=> Nicotinamide + Protein lysine + O-Acetyl-ADP-ribose + H+ (R10634, EC 2.3.1.286). Catalysed by NAD-dependent protein deacetylase sirtuin 1: 5502613; NAD-dependent protein deacetylase sirtuin 2: 5518876, 5520709; NAD-dependent protein deacetylase sirtuin 3: 5519780; NAD-dependent protein deacetylase/lipoamidase sirtuin 4: 5507285; NAD-dependent protein deacetylase sirtuin 5: 5519523; NAD-dependent protein deacetylase sirtuin 6: 5503598; NAD-dependent protein deacetylase sirtuin 7: 5500391, 5506400.
  NAD+ <=> NADP+. NADPH + NAD+ + H+ <=> NADP+ + NADH + H+ (R13176, EC 7.1.1.1). Catalysed by proton-translocating NAD(P)+ transhydrogenase: 5500559, 5509420.
  dGDP <=> dGTP. dGTP + Pyruvate <=> dGDP + Phosphoenolpyruvate (R01858, EC 2.7.1.40). Catalysed by pyruvate kinase: 5522266.
  dGDP <=> dGMP. ATP + dGMP <=> ADP + dGDP (R02090, EC 2.7.4.8). Catalysed by guanylate kinase: 5509058.
  dCDP <=> dCMP. ATP + dCMP <=> ADP + dCDP (R01665, EC 2.7.4.14). Catalysed by UMP-CMP kinase: 5507612.
  dCDP <=> dCMP. dCDP + H2O <=> dCMP + Orthophosphate (R01667, EC 3.6.1.12). Catalysed by dCTP diphosphatase: 5500722, 5516876.
  Links Enzyme N6-(lipoyl)lysine + 4-Methyl-2-oxopentanoate and [Dihydrolipoyllysine-residue (2-methylpropanoyl)transferase] S-(3-methylbutanoyl)dihydrolipoyllysine. 4-Methyl-2-oxopentanoate + Enzyme N6-(lipoyl)lysine <=> [Dihydrolipoyllysine-residue (2-methylpropanoyl)transferase] S-(3-methylbutanoyl)dihydrolipoyllysine + CO2 (R01702, EC 1.2.4.4). Catalysed by 2-oxoisovalerate dehydrogenase E1 component subunit alpha: 5514960; 2-oxoisovalerate dehydrogenase E1 component subunit beta: 5499764.
  L-Arginine <=> N(omega)-Hydroxyarginine. L-Arginine + Oxygen + NADPH + H+ <=> N(omega)-Hydroxyarginine + NADP+ + H2O (R00558, EC 1.14.13.39). Catalysed by nitric-oxide synthase, brain: 5511062.
  N(omega)-Hydroxyarginine <=> Nitric oxide. NADPH + 2 N(omega)-Hydroxyarginine + 2 Oxygen + H+ <=> NADP+ + 2 Nitric oxide + 2 L-Citrulline + 2 H2O (R00111, EC 1.14.13.39). Catalysed by nitric-oxide synthase, brain: 5511062.
  4-Guanidinobutanamide <=> 4-Guanidinobutanoate. 4-Guanidinobutanamide + H2O <=> 4-Guanidinobutanoate + Ammonia (R03180, EC 3.5.1.4). Catalysed by amidase: 5509819, 5509820, 5515738.
  4-Guanidinobutanoate <=> 4-Aminobutanoate. L-Arginine + 4-Aminobutanoate <=> L-Ornithine + 4-Guanidinobutanoate (R01989, EC 2.1.4.1). Catalysed by glycine amidinotransferase: 5507403.
  4-Aminobutanoate <=> Homocarnosine. Homocarnosine + H2O <=> 4-Aminobutanoate + L-Histidine (R01992, EC 3.4.13.18). Catalysed by cytosolic nonspecific dipeptidase: 5515142.
  4-Guanidinobutanoate <=> 4-Aminobutanoate. 4-Guanidinobutanoate + H2O <=> 4-Aminobutanoate + Urea (R01990, EC 3.5.3.7). Catalysed by taurocyamine/4-guanidinobutanoate/3-guanidinopropanoate hydrolase: 5509339, 5512891.
  D-Arginine <=> 5-Guanidino-2-oxopentanoate. D-Arginine + H2O + Oxygen <=> 5-Guanidino-2-oxopentanoate + Ammonia + Hydrogen peroxide (R02923, EC 1.4.3.3). Catalysed by D-amino-acid oxidase: 5507536, 5513702, 5519737.
  L-Citrulline <=> L-Arginine. 2 L-Arginine + 4 Oxygen + 3 NADPH + 3 H+ <=> 2 Nitric oxide + 2 L-Citrulline + 3 NADP+ + 4 H2O (R00557, EC 1.14.13.39). Catalysed by nitric-oxide synthase, brain: 5511062.
  Indole <=> L-Tryptophan. L-Serine + Indole <=> L-Tryptophan + H2O (R00674, EC 4.2.1.20). Catalysed by tryptophan synthase beta chain: 116614739, 5496312.
  Pyridoxal phosphate <=> Pyridoxamine phosphate. Pyridoxamine phosphate + H2O + Oxygen <=> Pyridoxal phosphate + Ammonia + Hydrogen peroxide (R00277, EC 1.4.3.5). Catalysed by pyridoxamine 5'-phosphate oxidase: 5521658.
  Pyridoxamine phosphate <=> Pyridoxamine. ATP + Pyridoxamine <=> ADP + Pyridoxamine phosphate (R02493, EC 2.7.1.35). Catalysed by pyridoxine kinase: 5513908.
  Pyridoxamine phosphate <=> Pyridoxamine. Pyridoxamine + Orthophosphate <=> Pyridoxamine phosphate + H2O (R02494, EC 3.1.3.74). Catalysed by pyridoxal phosphate phosphatase PHOSPHO2: 5521298.
  D-Gluconic acid <=> 6-Phospho-D-gluconate. ATP + D-Gluconic acid <=> ADP + 6-Phospho-D-gluconate (R01737, EC 2.7.1.12). Catalysed by gluconokinase: 5505732.
  O-Phospho-L-serine <=> L-Cysteine. O-Phospho-L-serine + Hydrogen sulfide <=> L-Cysteine + Orthophosphate (R07274, EC 2.5.1.47). Catalysed by cysteine synthase: 116606888, 5508502.
  4-Amino-5-aminomethyl-2-methylpyrimidine <=> 4-Amino-5-hydroxymethyl-2-methylpyrimidine. 4-Amino-5-aminomethyl-2-methylpyrimidine + H2O <=> 4-Amino-5-hydroxymethyl-2-methylpyrimidine + Ammonia (R09993, EC 3.5.99.-). Catalysed by thiamine phosphate phosphatase / amino-HMP aminohydrolase: 5502150.
  Tryptamine <=> Indole-3-acetaldehyde. Tryptamine + H2O + Oxygen <=> Indole-3-acetaldehyde + Ammonia + Hydrogen peroxide (R02173, EC 1.4.3.22, 1.4.3.4). Catalysed by monoamine oxidase: 5502501, 5512222; diamine oxidase: 116612167, 116614151, 5506426, 5506432, 5512395.
  Androstenedione <=> 5alpha-Androstane-3,17-dione. 5alpha-Androstane-3,17-dione + NADP+ <=> Androstenedione + NADPH + H+ (R10242, EC 1.3.1.22). Catalysed by 3-oxo-5-alpha-steroid 4-dehydrogenase 3 / polyprenol reductase: 5514125.
  Androsterone <=> Androsterone glucuronide. Androsterone + UDP-glucuronate <=> Androsterone glucuronide + UDP (R02478, EC 2.4.1.17). Catalysed by glucuronosyltransferase: 5507085, 5507254, 5508949, 5510888, 5516790.
  Estrone <=> Estradiol-17beta. Estradiol-17beta + NAD+ <=> Estrone + NADH + H+ (R02352, EC 1.1.1.62). Catalysed by 17beta-estradiol 17-dehydrogenase / very-long-chain 3-oxoacyl-CoA reductase: 5513225, 5513228; 17beta-estradiol 17-dehydrogenase / 3alpha(17beta)-hydroxysteroid dehydrogenase (NAD+) / 3-oxoacyl-[acyl-carrier protein] reductase alpha subunit: 5515791.
  Estriol <=> 16alpha-Hydroxyestrone. Estriol + NAD+ <=> 16alpha-Hydroxyestrone + NADH + H+ (R04681, EC 1.1.1.62). Catalysed by 17beta-estradiol 17-dehydrogenase / very-long-chain 3-oxoacyl-CoA reductase: 5513225, 5513228; 17beta-estradiol 17-dehydrogenase / 3alpha(17beta)-hydroxysteroid dehydrogenase (NAD+) / 3-oxoacyl-[acyl-carrier protein] reductase alpha subunit: 5515791.
  Estriol <=> 16alpha-Hydroxyestrone. Estriol + NADP+ <=> 16alpha-Hydroxyestrone + NADPH + H+ (R04682, EC 1.1.1.62). Catalysed by 17beta-estradiol 17-dehydrogenase / very-long-chain 3-oxoacyl-CoA reductase: 5513225, 5513228; 17beta-estradiol 17-dehydrogenase / 3alpha(17beta)-hydroxysteroid dehydrogenase (NAD+) / 3-oxoacyl-[acyl-carrier protein] reductase alpha subunit: 5515791.
  Estrone <=> Estradiol-17beta. Estradiol-17beta + NADP+ <=> Estrone + NADPH + H+ (R02353, EC 1.1.1.62). Catalysed by 17beta-estradiol 17-dehydrogenase / very-long-chain 3-oxoacyl-CoA reductase: 5513225, 5513228; 17beta-estradiol 17-dehydrogenase / 3alpha(17beta)-hydroxysteroid dehydrogenase (NAD+) / 3-oxoacyl-[acyl-carrier protein] reductase alpha subunit: 5515791.
  Thymine <=> Thymidine. Thymidine + Orthophosphate <=> Thymine + 2-Deoxy-D-ribose 1-phosphate (R01570, EC 2.4.2.4). Catalysed by thymidine phosphorylase: 5515682.
  Thymidine <=> dTMP. ATP + Thymidine <=> ADP + dTMP (R01567, EC 2.7.1.21). Catalysed by thymidine kinase: 5499240, 5511757.
  dTMP <=> dTDP. dTDP + H2O <=> dTMP + Orthophosphate (R02092, EC 3.6.1.5). Catalysed by apyrase: 116619730.
  dTDP <=> dTTP. dTTP + H2O <=> dTDP + Orthophosphate (R02095, EC 3.6.1.5). Catalysed by apyrase: 116619730.
  dTTP <=> dTMP. dTTP + H2O <=> dTMP + Diphosphate (R11323, EC 3.6.1.9). Catalysed by ectonucleotide pyrophosphatase/phosphodiesterase family member 1/3: 5507488.
  Thymidine <=> dTMP. dTMP + H2O <=> Thymidine + Orthophosphate (R01569, EC 3.1.3.5, 3.1.3.89). Catalysed by 5'-nucleotidase: 116614078, 116618173, 5516194, 5516196, 5519793; 5'-deoxynucleotidase: 5519397; 5'-nucleotidase: 5513868.
  Biotin <=> Biotinyl-5'-AMP. ATP + Biotin <=> Diphosphate + Biotinyl-5'-AMP (R01074, EC 6.3.4.10, 6.3.4.11, 6.3.4.15, 6.3.4.9). Catalysed by biotin---protein ligase: 5512817.
  Biotinyl-5'-AMP <=> Holo-[carboxylase]. Biotinyl-5'-AMP + Apo-[carboxylase] <=> AMP + Holo-[carboxylase] (R05145, EC 6.3.4.10, 6.3.4.11, 6.3.4.15, 6.3.4.9). Catalysed by biotin---protein ligase: 5512817.
  Urea <=> HCO3-. Urea + 2 H2O <=> HCO3- + 2 Ammonia (R13420, EC 3.5.1.5). Catalysed by urease: 5515206.
  HCO3- <=> CO2. HCO3- + H+ <=> CO2 + H2O (R10092, EC 4.2.1.1). Catalysed by carbonic anhydrase: 5512188, 5513952; carbonic anhydrase: 5512249; carbonic anhydrase 2: 5507293, 5508237.
  Starch <=> Dextrin. Starch <=> Dextrin + Maltose (R02112, EC 3.2.1.1). Catalysed by alpha-amylase: 5509441.
  Maltodextrin <=> Maltose. Maltodextrin + H2O <=> Maltose (R11262, EC 3.2.1.1). Catalysed by alpha-amylase: 5509441.
  Maltose <=> D-Glucose. Maltose + H2O <=> 2 D-Glucose (R00028, EC 3.2.1.20). Catalysed by lysosomal alpha-glucosidase: 5513664.
  S-Adenosyl-L-homocysteine <=> S-Adenosyl-L-methionine. S-Adenosyl-L-methionine + Glycine <=> S-Adenosyl-L-homocysteine + Sarcosine (R00367, EC 2.1.1.20). Catalysed by glycine N-methyltransferase: 5504443.
  6-Pyruvoyltetrahydropterin <=> 6-Lactoyl-5,6,7,8-tetrahydropterin. 6-Lactoyl-5,6,7,8-tetrahydropterin + NADP+ <=> 6-Pyruvoyltetrahydropterin + NADPH + H+ (R04285, EC 1.1.1.184). Catalysed by carbonyl reductase 1: 5521730.
  6-Lactoyl-5,6,7,8-tetrahydropterin <=> Tetrahydrobiopterin. Tetrahydrobiopterin + NADP+ <=> 6-Lactoyl-5,6,7,8-tetrahydropterin + NADPH + H+ (R01813, EC 1.1.1.153). Catalysed by sepiapterin reductase: 5518568.
  Tetrahydrobiopterin <=> Dihydrobiopterin. Dihydrobiopterin + NADH + H+ <=> Tetrahydrobiopterin + NAD+ (R01793, EC 1.5.1.34). Catalysed by dihydropteridine reductase: 5514674.
  7,8-Dihydrobiopterin <=> Sepiapterin. 7,8-Dihydrobiopterin + NADP+ <=> Sepiapterin + NADPH + H+ (R02975, EC 1.1.1.153, 1.1.1.184). Catalysed by sepiapterin reductase: 5518568; carbonyl reductase 1: 5521730.
  Tetrahydrobiopterin <=> Dihydrobiopterin. Dihydrobiopterin + NADPH + H+ <=> Tetrahydrobiopterin + NADP+ (R01794, EC 1.5.1.34). Catalysed by dihydropteridine reductase: 5514674.
  Tetrahydrobiopterin <=> 4a-Hydroxytetrahydrobiopterin. L-Phenylalanine + Tetrahydrobiopterin + Oxygen <=> L-Tyrosine + 4a-Hydroxytetrahydrobiopterin (R07211, EC 1.14.16.1). Catalysed by phenylalanine-4-hydroxylase: 5502679.
  4a-Hydroxytetrahydrobiopterin <=> Dihydrobiopterin. 4a-Hydroxytetrahydrobiopterin <=> Dihydrobiopterin + H2O (R04734, EC 4.2.1.96). Catalysed by 4a-hydroxytetrahydrobiopterin dehydratase: 5511668, 5520687.
  6-(1'-Hydroxy-2'-oxopropyl)-tetrahydropterin <=> 6-Pyruvoyltetrahydropterin. 6-(1'-Hydroxy-2'-oxopropyl)-tetrahydropterin + NADP+ <=> 6-Pyruvoyltetrahydropterin + NADPH + H+ (R11763, EC 1.1.1.153). Catalysed by sepiapterin reductase: 5518568.
  Tetrahydrobiopterin <=> 7,8-Dihydrobiopterin. Tetrahydrobiopterin + NADP+ <=> 7,8-Dihydrobiopterin + NADPH + H+ (R11765, EC 1.5.1.3). Catalysed by dihydrofolate reductase: 5499283, 5510046.
  N-Acetylneuraminate <=> N-Acetyl-D-mannosamine. N-Acetylneuraminate <=> N-Acetyl-D-mannosamine + Pyruvate (R01811, EC 4.1.3.3). Catalysed by N-acetylneuraminate lyase: 5504896, 5517314.
  Tyramine <=> 4-Hydroxyphenylacetaldehyde. Tyramine + H2O + Oxygen <=> 4-Hydroxyphenylacetaldehyde + Ammonia + Hydrogen peroxide (R02382, EC 1.4.3.4). Catalysed by monoamine oxidase: 5502501, 5512222.
  Very-long-chain acyl-CoA <=> Very-long-chain trans-2,3-dehydroacyl-CoA. Very-long-chain acyl-CoA + NADP+ <=> Very-long-chain trans-2,3-dehydroacyl-CoA + NADPH + H+ (R10828, EC 1.3.1.93). Catalysed by very-long-chain enoyl-CoA reductase: 5512326.
  (S)-4-Hydroxymandelonitrile <=> Dhurrin. Dhurrin + H2O <=> (S)-4-Hydroxymandelonitrile + beta-D-Glucose (R10035, EC 3.2.1.21). Catalysed by beta-glucosidase: 5517918.
  Sphinganine <=> Sphinganine 1-phosphate. ATP + Sphinganine <=> ADP + Sphinganine 1-phosphate (R02976, EC 2.7.1.91). Catalysed by sphingosine kinase: 5511701.
  Sphinganine 1-phosphate <=> Ethanolamine phosphate. Sphinganine 1-phosphate <=> Ethanolamine phosphate + Hexadecanal (R02464, EC 4.1.2.27). Catalysed by sphinganine-1-phosphate aldolase: 5519959.
  Ethanolamine phosphate <=> Acetaldehyde. Ethanolamine phosphate + H2O <=> Acetaldehyde + Ammonia + Orthophosphate (R00748, EC 4.2.3.2). Catalysed by ethanolamine-phosphate phospho-lyase: 5512740.
  Sphinganine <=> Dihydroceramide. Dihydroceramide + H2O <=> Fatty acid + Sphinganine (R06518, EC 3.5.1.23). Catalysed by dihydroceramidase: 116613197; acid ceramidase: 5506073.
  Sphinganine <=> Sphinganine 1-phosphate. Sphinganine 1-phosphate + H2O <=> Sphinganine + Orthophosphate (R06520, EC 3.1.3.4). Catalysed by phospholipid phosphatase: 116621170, 5504691, 5504708, 5506325, 5517201, 5518345; sphingosine-1-phosphate phosphatase 1: 5499548, 5515990.
  Phytosphingosine <=> Phytoceramide. Phytoceramide + H2O <=> Fatty acid + Phytosphingosine (R06528, EC 3.5.1.23). Catalysed by acid ceramidase: 5506073.
  N-Acylsphingosine <=> Ceramide 1-phosphate. ATP + N-Acylsphingosine <=> ADP + Ceramide 1-phosphate (R01495, EC 2.7.1.138). Catalysed by ceramide kinase: 5516349, 5520348.
  N-Acylsphingosine <=> Sphingosine. Acyl-CoA + Sphingosine <=> CoA + N-Acylsphingosine (R01496, EC 2.3.1.291, 2.3.1.299). Catalysed by sphingoid base N-stearoyltransferase: 5522174; sphingoid base N-palmitoyltransferase: 5511770, 5515822.
  Sphingosine <=> Sphingosine 1-phosphate. Sphingosine 1-phosphate + H2O <=> Sphingosine + Orthophosphate (R06521, EC 3.1.3.4). Catalysed by phospholipid phosphatase: 116621170, 5504691, 5504708, 5506325, 5517201, 5518345; sphingosine-1-phosphate phosphatase 1: 5499548, 5515990.
  N-Acylsphingosine <=> Glucosylceramide. Glucosylceramide + H2O <=> D-Glucose + N-Acylsphingosine (R01498, EC 3.2.1.45). Catalysed by glucosylceramidase: 5510397; non-lysosomal glucosylceramidase: 5502587, 5512607, 5512611.
  N-Acylsphingosine <=> Sphingomyelin. Sphingomyelin + H2O <=> N-Acylsphingosine + Choline phosphate (R02541, EC 3.1.4.12). Catalysed by sphingomyelin phosphodiesterase: 5502086; sphingomyelin phosphodiesterase 2: 5502364, 5512911, 5520070.
  Galactosylceramide <=> GM4. Galactosylceramide + N-Acetylneuraminate <=> GM4 + H2O (R04018, EC 3.2.1.18). Catalysed by sialidase-1: 5509550.
  N-Acylsphingosine <=> Ceramide 1-phosphate. Ceramide 1-phosphate + H2O <=> N-Acylsphingosine + Orthophosphate (R06522, EC 3.1.3.4). Catalysed by phospholipid phosphatase: 116621170, 5504691, 5504708, 5506325, 5517201, 5518345; sphingosine-1-phosphate phosphatase 1: 5499548, 5515990.
  S-(Hydroxymethyl)glutathione <=> S-Formylglutathione. S-(Hydroxymethyl)glutathione + NAD+ <=> S-Formylglutathione + NADH + H+ (R06983, EC 1.1.1.284). Catalysed by S-(hydroxymethyl)glutathione dehydrogenase / alcohol dehydrogenase: 116615633.
  S-Formylglutathione <=> Formate. S-Formylglutathione + H2O <=> Formate + Glutathione (R00527, EC 3.1.2.12). Catalysed by S-formylglutathione hydrolase: 5512687.
  (GlcNAc)2 (Man)5 (Asn)1 <=> (GlcNAc)3 (Man)5 (Asn)1. UDP-N-acetyl-D-glucosamine + G00012 <=> UDP + G00013 (R05983, EC 2.4.1.101). Catalysed by alpha-1,3-mannosyl-glycoprotein beta-1,2-N-acetylglucosaminyltransferase: 5514111.
  (GalNAc)2 (GlcA)1 (S)2 <=> DWA-2. G12336 + H2O <=> DWA-2 + N-Acetylgalactosamine 4-sulfate (R07825, EC 3.2.1.35). Catalysed by hyaluronoglucosaminidase: 5520004, 5520016, 5520081.
  Molybdoenzyme molybdenum cofactor <=> Thio-molybdenum cofactor. Molybdoenzyme molybdenum cofactor + L-Cysteine + Reduced acceptor + H+ <=> Thio-molybdenum cofactor + L-Alanine + H2O + Acceptor (R11583, EC 2.8.1.9). Catalysed by molybdenum cofactor sulfurtransferase: 5521332.
  Dopamine <=> 3,4-Dihydroxyphenylacetaldehyde. Dopamine + H2O + Oxygen <=> 3,4-Dihydroxyphenylacetaldehyde + Ammonia + Hydrogen peroxide (R04300, EC 1.4.3.4). Catalysed by monoamine oxidase: 5502501, 5512222.
  3-Methoxytyramine <=> 3-Methoxy-4-hydroxyphenylacetaldehyde. 3-Methoxytyramine + H2O + Oxygen <=> 3-Methoxy-4-hydroxyphenylacetaldehyde + Hydrogen peroxide + Ammonia (R04890, EC 1.4.3.4). Catalysed by monoamine oxidase: 5502501, 5512222.
  5-Oxoproline <=> L-Glutamate. ATP + 5-Oxoproline + 2 H2O <=> ADP + Orthophosphate + L-Glutamate (R00251, EC 3.5.2.9). Catalysed by 5-oxoprolinase (ATP-hydrolysing): 116603342, 116603343.
  Propanoate <=> Propanoyl-CoA. ATP + Propanoate + CoA <=> AMP + Diphosphate + Propanoyl-CoA (R00925, EC 6.2.1.1, 6.2.1.17). Catalysed by acetyl-CoA synthetase: 5510777, 5513930; propionyl-CoA synthetase: 5521567.
  D-Tagatose 6-phosphate <=> D-Tagatose 1,6-bisphosphate. D-Tagatose 6-phosphate + ATP <=> D-Tagatose 1,6-bisphosphate + ADP (R03236, EC 2.7.1.11). Catalysed by 6-phosphofructokinase 1: 116603038.
  D-Tagatose 6-phosphate <=> D-Tagatose 1,6-bisphosphate. CTP + D-Tagatose 6-phosphate <=> CDP + D-Tagatose 1,6-bisphosphate (R03237, EC 2.7.1.11). Catalysed by 6-phosphofructokinase 1: 116603038.
  D-Tagatose 6-phosphate <=> D-Tagatose 1,6-bisphosphate. UTP + D-Tagatose 6-phosphate <=> UDP + D-Tagatose 1,6-bisphosphate (R03238, EC 2.7.1.11). Catalysed by 6-phosphofructokinase 1: 116603038.
  D-Tagatose 6-phosphate <=> D-Tagatose 1,6-bisphosphate. ITP + D-Tagatose 6-phosphate <=> IDP + D-Tagatose 1,6-bisphosphate (R03239, EC 2.7.1.11). Catalysed by 6-phosphofructokinase 1: 116603038.
  D-myo-Inositol 1,4,5-trisphosphate <=> 1D-myo-Inositol 1,4-bisphosphate. D-myo-Inositol 1,4,5-trisphosphate + H2O <=> 1D-myo-Inositol 1,4-bisphosphate + Orthophosphate (R03394, EC 3.1.3.56). Catalysed by inositol polyphosphate 5-phosphatase INPP5A: 5521410.
  1D-myo-Inositol 1,4-bisphosphate <=> myo-Inositol 4-phosphate. 1D-myo-Inositol 1,4-bisphosphate + H2O <=> myo-Inositol 4-phosphate + Orthophosphate (R03393, EC 3.1.3.57). Catalysed by inositol polyphosphate 1-phosphatase: 5507017.
  myo-Inositol 4-phosphate <=> myo-Inositol. myo-Inositol 4-phosphate + H2O <=> myo-Inositol + Orthophosphate (R01186, EC 3.1.3.25). Catalysed by myo-inositol-1(or 4)-monophosphatase: 5513417.
  D-myo-Inositol 1,4,5-trisphosphate <=> 1D-myo-Inositol 1,3,4,5-tetrakisphosphate. 1D-myo-Inositol 1,3,4,5-tetrakisphosphate + H2O <=> D-myo-Inositol 1,4,5-trisphosphate + Orthophosphate (R03434, EC 3.1.3.62). Catalysed by multiple inositol-polyphosphate phosphatase / 2,3-bisphosphoglycerate 3-phosphatase: 5509134, 5520830.
  1D-myo-Inositol 1,3,4,5-tetrakisphosphate <=> 1D-myo-Inositol 1,3,4-trisphosphate. ATP + 1D-myo-Inositol 1,3,4-trisphosphate <=> ADP + 1D-myo-Inositol 1,3,4,5-tetrakisphosphate (R03428, EC 2.7.1.159). Catalysed by inositol-1,3,4-trisphosphate 5/6-kinase / inositol-tetrakisphosphate 1-kinase: 5508018.
  D-myo-Inositol 1,4,5-trisphosphate <=> 1D-myo-Inositol 1,4,5,6-tetrakisphosphate. ATP + D-myo-Inositol 1,4,5-trisphosphate <=> ADP + 1D-myo-Inositol 1,4,5,6-tetrakisphosphate (R05800, EC 2.7.1.151). Catalysed by inositol-polyphosphate multikinase: 5502168.
  1D-myo-Inositol 1,4,5,6-tetrakisphosphate <=> 1D-myo-Inositol 1,3,4,5,6-pentakisphosphate. ATP + 1D-myo-Inositol 1,4,5,6-tetrakisphosphate <=> ADP + 1D-myo-Inositol 1,3,4,5,6-pentakisphosphate (R05801, EC 2.7.1.151). Catalysed by inositol-polyphosphate multikinase: 5502168.
  Putrescine <=> 4-Aminobutyraldehyde. Putrescine + Oxygen + H2O <=> 4-Aminobutyraldehyde + Ammonia + Hydrogen peroxide (R01151, EC 1.4.3.22). Catalysed by diamine oxidase: 116612167, 116614151, 5506426, 5506432, 5512395.
  4-Aminobutyraldehyde <=> 4-Aminobutanoate. 4-Aminobutyraldehyde + NADP+ + H2O <=> 4-Aminobutanoate + NADPH + H+ (R01986, EC 1.2.1.3). Catalysed by aldehyde dehydrogenase (NAD+): 5509040, 5509874, 5519935; aldehyde dehydrogenase family 9 member A1: 5497838, 5505711; aldehyde dehydrogenase family 7 member A1: 5502556.
  4-Aminobutyraldehyde <=> 4-Aminobutanoate. 4-Aminobutyraldehyde + NAD+ + H2O <=> 4-Aminobutanoate + NADH + H+ (R02549, EC 1.2.1.3). Catalysed by aldehyde dehydrogenase (NAD+): 5509040, 5509874, 5519935; aldehyde dehydrogenase family 9 member A1: 5497838, 5505711; aldehyde dehydrogenase family 7 member A1: 5502556.
  Putrescine <=> N-Acetylputrescine. Acetyl-CoA + Putrescine <=> CoA + N-Acetylputrescine (R01154, EC 2.3.1.57). Catalysed by diamine N-acetyltransferase: 5509716, 5515424.
  Spermidine <=> 1,3-Diaminopropane + 4-Aminobutyraldehyde. Spermidine + Oxygen + H2O <=> 1,3-Diaminopropane + 4-Aminobutyraldehyde + Hydrogen peroxide (R01914, EC 1.5.3.14). Catalysed by polyamine oxidase: 5507796, 5513911, 5517304.
  Spermidine <=> Spermine. S-Adenosylmethioninamine + Spermidine <=> 5'-Methylthioadenosine + Spermine (R02869, EC 2.5.1.22). Catalysed by spermine synthase: 5516689.
  5-Hydroxy-L-tryptophan <=> 5-Hydroxy-N-formylkynurenine. 5-Hydroxy-L-tryptophan + Oxygen <=> 5-Hydroxy-N-formylkynurenine (R02702, EC 1.13.11.52). Catalysed by indoleamine 2,3-dioxygenase: 5509616.
  5-Hydroxy-N-formylkynurenine <=> 5-Hydroxykynurenine. 5-Hydroxy-N-formylkynurenine + H2O <=> 5-Hydroxykynurenine + Formate (R04911, EC 3.5.1.9). Catalysed by arylformamidase: 5515384.
  L-Noradrenaline <=> 3,4-Dihydroxymandelaldehyde. L-Noradrenaline + H2O + Oxygen <=> 3,4-Dihydroxymandelaldehyde + Ammonia + Hydrogen peroxide (R02532, EC 1.4.3.4). Catalysed by monoamine oxidase: 5502501, 5512222.
  3,4-Dihydroxymandelaldehyde <=> L-Adrenaline. L-Adrenaline + H2O + Oxygen <=> 3,4-Dihydroxymandelaldehyde + Methylamine + Hydrogen peroxide (R02919, EC 1.4.3.4). Catalysed by monoamine oxidase: 5502501, 5512222.
  L-Metanephrine <=> 3-Methoxy-4-hydroxyphenylglycolaldehyde. L-Metanephrine + H2O + Oxygen <=> 3-Methoxy-4-hydroxyphenylglycolaldehyde + Hydrogen peroxide + Methylamine (R04894, EC 1.4.3.4). Catalysed by monoamine oxidase: 5502501, 5512222.
  3,4-Dihydroxymandelaldehyde <=> 3,4-Dihydroxyphenylethyleneglycol. 3,4-Dihydroxyphenylethyleneglycol + NAD+ <=> 3,4-Dihydroxymandelaldehyde + NADH + H+ (R04880, EC 1.1.1.1). Catalysed by S-(hydroxymethyl)glutathione dehydrogenase / alcohol dehydrogenase: 116615633.
  L-Normetanephrine <=> 3-Methoxy-4-hydroxyphenylglycolaldehyde. L-Normetanephrine + H2O + Oxygen <=> 3-Methoxy-4-hydroxyphenylglycolaldehyde + Ammonia + Hydrogen peroxide (R04893, EC 1.4.3.4). Catalysed by monoamine oxidase: 5502501, 5512222.
  L-Glutamate 5-semialdehyde <=> L-Glutamate. L-Glutamate 5-semialdehyde + NAD+ + H2O <=> L-Glutamate + NADH + H+ (R00245, EC 1.2.1.88). Catalysed by 1-pyrroline-5-carboxylate dehydrogenase: 5512065.
  3'-Phosphoadenylyl sulfate <=> Adenylyl sulfate. 3'-Phosphoadenylyl sulfate + H2O <=> Adenylyl sulfate + Orthophosphate (R00508, EC 3.1.3.7). Catalysed by 3'(2'), 5'-bisphosphate nucleotidase: 5509704.
  Lactose <=> alpha-D-Glucose + D-Galactose. Lactose + H2O <=> alpha-D-Glucose + D-Galactose (R01678, EC 3.2.1.23). Catalysed by beta-galactosidase: 5511591, 5518332, 5521967.
  1-Alkyl-2-acylglycerol <=> 1-Alkyl-2-acylglycerophosphoethanolamine. CDP-ethanolamine + 1-Alkyl-2-acylglycerol <=> CMP + 1-Alkyl-2-acylglycerophosphoethanolamine (R06364, EC 2.7.8.1). Catalysed by ethanolaminephosphotransferase: 5498235, 5502401; choline/ethanolamine phosphotransferase: 5501998.
  sn-Glycerol 3-phosphate <=> Glycerone phosphate. sn-Glycerol 3-phosphate + NAD+ <=> Glycerone phosphate + NADH + H+ (R00842, EC 1.1.1.8). Catalysed by glycerol-3-phosphate dehydrogenase (NAD+): 5495899, 5508914, 5516778.
  sn-Glycerol 3-phosphate <=> Glycerol. ATP + Glycerol <=> ADP + sn-Glycerol 3-phosphate (R00847, EC 2.7.1.30). Catalysed by glycerol kinase: 5499501, 5507067.
  sn-Glycerol 3-phosphate <=> Glycerone phosphate. sn-Glycerol 3-phosphate + FAD <=> Glycerone phosphate + FADH2 (R00848, EC 1.1.5.3). Catalysed by glycerol-3-phosphate dehydrogenase: 5505688.
  Acylglycerone phosphate <=> O-Alkylglycerone phosphate. Acylglycerone phosphate + Long-chain alcohol <=> O-Alkylglycerone phosphate + Long-chain acid anion (R04311, EC 2.5.1.26). Catalysed by alkyldihydroxyacetonephosphate synthase: 5516883, 5524988.
  1-Alkyl-2-acetyl-sn-glycerol <=> 2-Acetyl-1-alkyl-sn-glycero-3-phosphocholine. CDP-choline + 1-Alkyl-2-acetyl-sn-glycerol <=> CMP + 2-Acetyl-1-alkyl-sn-glycero-3-phosphocholine (R04321, EC 2.7.8.2). Catalysed by choline/ethanolamine phosphotransferase: 5501998.
  2-Acetyl-1-alkyl-sn-glycero-3-phosphocholine <=> 1-Organyl-2-lyso-sn-glycero-3-phosphocholine. Acetyl-CoA + 1-Organyl-2-lyso-sn-glycero-3-phosphocholine <=> CoA + 2-Acetyl-1-alkyl-sn-glycero-3-phosphocholine (R03437, EC 2.3.1.67). Catalysed by lysophosphatidylcholine acyltransferase / lyso-PAF acetyltransferase: 5513406, 5519553.
  1-Organyl-2-lyso-sn-glycero-3-phosphocholine <=> 1-Radyl-2-acyl-sn-glycero-3-phosphocholine. Acyl-CoA + 1-Organyl-2-lyso-sn-glycero-3-phosphocholine <=> CoA + 1-Radyl-2-acyl-sn-glycero-3-phosphocholine (R03438, EC 2.3.1.23). Catalysed by lysophosphatidylcholine acyltransferase / lyso-PAF acetyltransferase: 5513406, 5519553.
  1-Organyl-2-lyso-sn-glycero-3-phosphocholine <=> 1-Radyl-2-acyl-sn-glycero-3-phosphocholine. 1-Radyl-2-acyl-sn-glycero-3-phosphocholine + H2O <=> 1-Organyl-2-lyso-sn-glycero-3-phosphocholine + Carboxylate (R07387, EC 3.1.1.4). Catalysed by secretory phospholipase A2: 116601171, 116604798, 116611457, 116613941, 116619854, 116620215, 5498588, 5504070, 5506084, 5509975, 5510814, 5512456, 5512474, 5512771, 5515374, 5515386; phospholipase B1, membrane-associated: 5508218; cytosolic phospholipase A2: 5519297; calcium-independent phospholipase A2: 5516683.
  2-Acetyl-1-alkyl-sn-glycero-3-phosphocholine <=> 1-Organyl-2-lyso-sn-glycero-3-phosphocholine. 2-Acetyl-1-alkyl-sn-glycero-3-phosphocholine + H2O <=> 1-Organyl-2-lyso-sn-glycero-3-phosphocholine + Acetate (R04452, EC 3.1.1.47). Catalysed by platelet-activating factor acetylhydrolase: 5503231; platelet-activating factor acetylhydrolase IB subunit alpha: 5513760; platelet-activating factor acetylhydrolase IB subunit beta/gamma: 5518135.
  1,2-Diacyl-sn-glycerol <=> Phosphatidate. ATP + 1,2-Diacyl-sn-glycerol <=> ADP + Phosphatidate (R02240, EC 2.7.1.107). Catalysed by diacylglycerol kinase (ATP): 5505936, 5509861, 5512380, 5514340, 5520584.
  N-Acetyl-D-glucosamine 6-phosphate <=> D-Glucosamine 6-phosphate. N-Acetyl-D-glucosamine 6-phosphate + H2O <=> D-Glucosamine 6-phosphate + Acetate (R02059, EC 3.5.1.25). Catalysed by N-acetylglucosamine-6-phosphate deacetylase: 5510616.
  cis-4-Hydroxy-D-proline <=> 1-Pyrroline-4-hydroxy-2-carboxylate. cis-4-Hydroxy-D-proline + Oxygen <=> 1-Pyrroline-4-hydroxy-2-carboxylate + Hydrogen peroxide (R04221, EC 1.4.3.3). Catalysed by D-amino-acid oxidase: 5507536, 5513702, 5519737.
  Ethylene oxide <=> Ethylene glycol. Ethylene oxide + H2O <=> Ethylene glycol (R05842, EC 3.3.2.10). Catalysed by soluble epoxide hydrolase / lipid-phosphate phosphatase: 5521988.
  Phytic acid <=> 1-Diphosinositol pentakisphosphate. ATP + Phytic acid <=> ADP + 1-Diphosinositol pentakisphosphate (R05799, EC 2.7.4.24). Catalysed by inositol-hexakisphosphate/diphosphoinositol-pentakisphosphate 1-kinase: 5498209, 5507748.
  1-Diphosinositol pentakisphosphate <=> 1D-myo-Inositol 1,5-bis(diphosphate) 2,3,4,6-tetrakisphosphate. ATP + 1-Diphosinositol pentakisphosphate <=> ADP + 1D-myo-Inositol 1,5-bis(diphosphate) 2,3,4,6-tetrakisphosphate (R10548, EC 2.7.4.21). Catalysed by inositol-hexakisphosphate 5-kinase: 116620029, 5512696.
  Phytic acid <=> 5-PP-InsP5. ATP + Phytic acid <=> ADP + 5-PP-InsP5 (R09087, EC 2.7.4.21). Catalysed by inositol-hexakisphosphate 5-kinase: 116620029, 5512696.
  5-PP-InsP5 <=> 1D-myo-Inositol 1,5-bis(diphosphate) 2,3,4,6-tetrakisphosphate. ATP + 5-PP-InsP5 <=> ADP + 1D-myo-Inositol 1,5-bis(diphosphate) 2,3,4,6-tetrakisphosphate (R08964, EC 2.7.4.24). Catalysed by inositol-hexakisphosphate/diphosphoinositol-pentakisphosphate 1-kinase: 5498209, 5507748.
  1-Acylglycerol <=> 1-Acyl-sn-glycerol 3-phosphate. ATP + 1-Acylglycerol <=> ADP + 1-Acyl-sn-glycerol 3-phosphate (R02757, EC 2.7.1.94). Catalysed by acylglycerol kinase: 5513562.
  1-Acylglycerol <=> 1,2-Diacyl-sn-glycerol. Acyl-CoA + 1-Acylglycerol <=> CoA + 1,2-Diacyl-sn-glycerol (R03755, EC 2.3.1.22). Catalysed by 2-acylglycerol O-acyltransferase 2: 5509933, 5510156, 5512671, 5512972, 5517920.
  1-Acylglycerol <=> 1,2-Diacyl-sn-glycerol. 2,3-Dehydroacyl-CoA + 1-Acylglycerol <=> CoA + 1,2-Diacyl-sn-glycerol (R03756, EC 2.3.1.22). Catalysed by 2-acylglycerol O-acyltransferase 2: 5509933, 5510156, 5512671, 5512972, 5517920.
  Globotriaosylceramide <=> Globoside. H2O + Globoside <=> N-Acetyl-D-galactosamine + Globotriaosylceramide (R05963, EC 3.2.1.52). Catalysed by hexosaminidase: 5500019, 5517505, 5522154, 5525156.
  GM2 <=> GM1. GM1 + H2O <=> GM2 + D-Galactose (R06010, EC 3.2.1.23). Catalysed by beta-galactosidase: 5511591, 5518332, 5521967.
